One subsystem of AGORA 1.03 Streptococcus uberis 0140J, a genome-scale metabolic model of Streptococcus uberis 0140J: 9 reactions and 8 genes.

reaction | equation | compartment | EC | gene rule | PMID
Citrate Lyase | Citrate → acetate + Oxaloacetate | cytosol | 4.1.3.6 | g.405.peg.735 or g.405.peg.377 or g.405.peg.595 | -
ITP oxaloacetate carboxy lyase adding ITP phosphoenolpyruvate forming, irreversible | ITP(3-) + Oxaloacetate → CO2 + IDP(3-) + Phosphoenolpyruvate | cytosol | - | g.405.peg.1068 | -
phosphoenolpyruvate carboxykinase | ATP + Oxaloacetate → ADP + CO2 + Phosphoenolpyruvate | cytosol | 4.1.1.49 | 218495.3.peg.1455 | -
malic enzyme (NAD) | (S)-malate(2-) + NAD+ → CO2 + NADH + pyruvate | cytosol | 1.1.1.38, 1.1.1.39 | g.405.peg.1542 | -
fumarate reductase | Fumarate + Menaquinol 8 → Menaquinone 8 + Succinate | cytosol | - | unknown genes and (g.405.peg.1757 or g.405.peg.545) and unknown genes | -
succinate dehydrogenase | FAD + Succinate ⇌ FADH2 + Fumarate | cytosol | 1.3.5.1 | g.405.peg.1757 or g.405.peg.545 | -
fumarate reductase | 2-Demethylmenaquinol 8 + Fumarate → 2-Demethylmenaquinone 8 + Succinate | cytosol | 1.3.99.1 | (g.405.peg.545 or g.405.peg.1757) and unknown genes | -
succinate dehydrogenase (irreversible) | Ubiquinone-8 + Succinate → Fumarate + Ubiquinol-8 | cytosol | - | unknown genes and (g.405.peg.1757 or g.405.peg.545) and unknown gene | -
fumarate reductase | Fumarate + Ubiquinol-8 → Ubiquinone-8 + Succinate | cytosol | - | - | -

Subsystem: Citric acid cycle